Glycolysis / Gluconeogenesis - Diaphorobacter sp. MNS-0
KEGG pathway dim00010
Organism: Diaphorobacter sp. MNS-0 (Prokaryotes > Bacteria > Betaproteobacteria > Diaphorobacter)
Projected from a reference pathway through KEGG orthologs, so not all of it need apply to this organism.
Only part of this genome's gene assignments is listed here.
Class: Metabolism > Carbohydrate metabolism

Glycolysis (Embden-Meyerhof pathway), glucose => pyruvate (module M00001, complete in this genome):
1. alpha-D-Glucose => alpha-D-Glucose 6-phosphate. Reaction R01786 or R02189 or R09085.
2. alpha-D-Glucose 6-phosphate <=> D-Fructose 6-phosphate (R13199, EC 5.3.1.9). Catalysed by glucose-6-phosphate isomerase: pgi (K2L43_03700).
3. D-Fructose 6-phosphate => D-Fructose 1,6-bisphosphate. Reaction R00756 or R05805.
4. D-Fructose 1,6-bisphosphate <=> Glycerone phosphate + D-Glyceraldehyde 3-phosphate (R01068, EC 4.1.2.13). Catalysed by fructose-bisphosphate aldolase, class II: fba (K2L43_17520).
5. Glycerone phosphate <=> D-Glyceraldehyde 3-phosphate. D-Glyceraldehyde 3-phosphate <=> Glycerone phosphate (R01015, EC 5.3.1.1). Catalysed by triosephosphate isomerase (TIM): tpiA (K2L43_04915).
6. D-Glyceraldehyde 3-phosphate <=> 3-Phospho-D-glyceroyl phosphate. D-Glyceraldehyde 3-phosphate + Orthophosphate + NAD+ <=> 3-Phospho-D-glyceroyl phosphate + NADH + H+ (R01061, EC 1.2.1.12). Catalysed by glyceraldehyde 3-phosphate dehydrogenase (phosphorylating): gap (K2L43_17585).
7. 3-Phospho-D-glyceroyl phosphate <=> 3-Phospho-D-glycerate. Reaction R01512.
8. 3-Phospho-D-glycerate <=> 2-Phospho-D-glycerate. 2-Phospho-D-glycerate <=> 3-Phospho-D-glycerate (R01518, EC 5.4.2.11). Catalysed by 2,3-bisphosphoglycerate-dependent phosphoglycerate mutase: gpmA (K2L43_15120).
9. 2-Phospho-D-glycerate <=> Phosphoenolpyruvate. 2-Phospho-D-glycerate <=> Phosphoenolpyruvate + H2O (R00658, EC 4.2.1.11). Catalysed by enolase 1/2/3: eno (K2L43_05130).
10. Phosphoenolpyruvate => Pyruvate. ATP + Pyruvate <=> ADP + Phosphoenolpyruvate (R00200, EC 2.7.1.40). Catalysed by pyruvate kinase: pyk (K2L43_17525).

Pyruvate oxidation, pyruvate => acetyl-CoA (module M00307, complete in this genome):
1. Pyruvate + Thiamin diphosphate => 2-(alpha-Hydroxyethyl)thiamine diphosphate. Pyruvate + Thiamin diphosphate <=> 2-(alpha-Hydroxyethyl)thiamine diphosphate + CO2 (R00014, EC 1.2.4.1). Catalysed by pyruvate dehydrogenase E1 component: aceE (K2L43_09125), mdeB (K2L43_11505), aceE (K2L43_18830).
2. 2-(alpha-Hydroxyethyl)thiamine diphosphate + Enzyme N6-(lipoyl)lysine <=> [Dihydrolipoyllysine-residue acetyltransferase] S-acetyldihydrolipoyllysine + Thiamin diphosphate (R03270, EC 1.2.4.1). Catalysed by pyruvate dehydrogenase E1 component: aceE, mdeB.
3. [Dihydrolipoyllysine-residue acetyltransferase] S-acetyldihydrolipoyllysine <=> Acetyl-CoA + Enzyme N6-(dihydrolipoyl)lysine. Acetyl-CoA + Enzyme N6-(dihydrolipoyl)lysine <=> CoA + [Dihydrolipoyllysine-residue acetyltransferase] S-acetyldihydrolipoyllysine (R02569, EC 2.3.1.12). Catalysed by pyruvate dehydrogenase E2 component (dihydrolipoyllysine-residue acetyltransferase): aceF (K2L43_09130), aceF (K2L43_09165), aceF (K2L43_18835).
Alternative to steps 1-3: Pyruvate => Acetyl-CoA. Pyruvate + CoA + NAD+ <=> Acetyl-CoA + CO2 + NADH + H+ (R00209, EC 1.2.1.104). Catalysed by pyruvate dehydrogenase E1 component: aceE, mdeB; dihydrolipoyl dehydrogenase: lpdA (K2L43_09135); pyruvate dehydrogenase E2 component (dihydrolipoyllysine-residue acetyltransferase): aceF.
4. Enzyme N6-(dihydrolipoyl)lysine <=> Enzyme N6-(lipoyl)lysine. Enzyme N6-(dihydrolipoyl)lysine + NAD+ <=> Enzyme N6-(lipoyl)lysine + NADH + H+ (R07618, EC 1.8.1.4). Catalysed by dihydrolipoyl dehydrogenase: lpdA.

Further reactions:
alpha-D-Glucose 6-phosphate <=> beta-D-Glucose 6-phosphate (R02739, EC 5.3.1.9). Catalysed by glucose-6-phosphate isomerase: pgi.
alpha-D-Glucose 6-phosphate <=> beta-D-Fructose 6-phosphate (R02740, EC 5.3.1.9). Catalysed by glucose-6-phosphate isomerase: pgi.
Acetate => Acetyl-CoA. ATP + Acetate + CoA <=> AMP + Diphosphate + Acetyl-CoA (R00235, EC 6.2.1.1). Catalysed by acetyl-CoA synthetase: acs (K2L43_05470).
Acetaldehyde <=> Acetate. Acetaldehyde + NADP+ + H2O <=> Acetate + NADPH + H+ (R00711, EC 1.2.1.-). Catalysed by aldehyde dehydrogenase: K2L43_10345.
Ethanol <=> Acetaldehyde. Ethanol + NAD+ <=> Acetaldehyde + NADH + H+ (R00754, EC 1.1.1.1). Catalysed by alcohol dehydrogenase, propanol-preferring: adhP (K2L43_10350).

Modules complete in this genome:
Glycolysis, core module involving three-carbon compounds (M00002)
Gluconeogenesis, oxaloacetate => fructose-6P (M00003)
Glycolysis (Embden-Meyerhof pathway), glucose => pyruvate (M00001)
Pyruvate oxidation, pyruvate => acetyl-CoA (M00307)
